Glycine, serine, alanine, and threonine metabolism in Enterococcus faecium E1050
Subsystem of AGORA2 Enterococcus faecium E1050, a genome-scale metabolic model of Enterococcus faecium E1050, version 2.01. It holds 8 reactions and 8 genes.

- L-Aspartate 4-semialdehyde + Nicotinamide adenine dinucleotide phosphate + hydrogenphosphate <=> 4-Phospho-L-aspartate + proton + Nicotinamide adenine dinucleotide phosphate - reduced in the cytosol. aspartate-semialdehyde dehydrogenase (EC 1.2.1.11), encoded by 1138889.3.443_2.peg.
- L-aspartate + ATP <=> 4-Phospho-L-aspartate + ADP in the cytosol. aspartate kinase (EC 2.7.2.4), encoded by 1138889.3.444.peg.
- S-Aminomethyldihydrolipoylprotein + 5,6,7,8-Tetrahydrofolate => Dihydrolipolprotein + 5,10-Methylenetetrahydrofolate + Ammonium in the cytosol. glycine cleavage complex (EC 2.1.2.10), encoded by unknown gene and OGQ_RS06010.
- Dihydrolipolprotein + Nicotinamide adenine dinucleotide => proton + Lipoylprotein + Nicotinamide adenine dinucleotide - reduced in the cytosol. glycine-cleavage complex (EC 1.8.1.4), encoded by (OGQ_RS06010 and unknown genes and OGQ_RS06010 and unknown gene).
- L-serine + 5,6,7,8-Tetrahydrofolate <=> Glycine + Water + 5,10-Methylenetetrahydrofolate in the cytosol. Glycine Hydroxymethyltransferase, Reversible (EC 2.1.2.1), encoded by 1138889.3.2154.peg.
- Acetyl-CoA + Glycine <=> L-2-amino-3-oxobutanoic acid + Coenzyme A in the cytosol. glycine C-acetyltransferase (EC 2.3.1.29), encoded by 1138889.3.1382_4.peg.
- 3-Phospho-D-glycerate + Nicotinamide adenine dinucleotide <=> 3-phosphonatooxypyruvate(3-) + proton + Nicotinamide adenine dinucleotide - reduced in the cytosol. 3-Phospho-D-glycerateNAD+ 2-oxidoreductase (EC 1.1.1.95), encoded by 1138889.3.1805.peg or 1138889.3.2194.peg.
- Nicotinamide adenine dinucleotide + L-threonine => L-2-amino-3-oxobutanoic acid + proton + Nicotinamide adenine dinucleotide - reduced in the cytosol. L-threonine dehydrogenase (EC 1.1.1.103), encoded by 1138889.3.1381.peg.

Genes: 1138889.3.443_2.peg, 1138889.3.444.peg, OGQ_RS06010, 1138889.3.2154.peg, 1138889.3.1382_4.peg, 1138889.3.1805.peg, 1138889.3.2194.peg, 1138889.3.1381.peg